A KEGG organism pathway
Organism: Xenorhabdus sp. TH1 (Prokaryotes > Bacteria > Enterobacteria > Xenorhabdus)
Derived from the reference map by orthology, which does not show that the pathway is active here.
Only part of this genome's gene assignments is listed here. (part 2 of 2)

[Further reactions]
  (Z)-But-2-ene-1,2,3-tricarboxylate <=> (2S,3R)-3-Hydroxybutane-1,2,3-tricarboxylate. (2S,3R)-3-Hydroxybutane-1,2,3-tricarboxylate <=> (Z)-But-2-ene-1,2,3-tricarboxylate + H2O (R04425, EC 4.2.1.99). Catalysed by aconitate hydratase 2 / 2-methylisocitrate dehydratase: acnB.
  Glycolate <=> Glyoxylate. Glycolate + NADP+ <=> Glyoxylate + NADPH + H+ (R00465, EC 1.1.1.79). Catalysed by glyoxylate/hydroxypyruvate reductase: ghrA.
  Pyruvate <=> Phosphoenolpyruvate. ATP + Pyruvate <=> ADP + Phosphoenolpyruvate (R00200, EC 2.7.1.40). Catalysed by pyruvate kinase: pyk (WDV74_08420), pykF (WDV74_09535).
  Pyruvate <=> Acetyl-CoA. Pyruvate + CoA + NAD+ <=> Acetyl-CoA + CO2 + NADH + H+ (R00209, EC 1.2.1.104). Catalysed by pyruvate dehydrogenase E1 component: aceE (WDV74_03885); dihydrolipoyl dehydrogenase: lpdA (WDV74_03895); pyruvate dehydrogenase E2 component (dihydrolipoyllysine-residue acetyltransferase): aceF (WDV74_03890).
  Pyruvate <=> Acetyl-CoA. Acetyl-CoA + Formate <=> CoA + Pyruvate (R00212, EC 2.3.1.54). Catalysed by formate C-acetyltransferase: pflB (WDV74_10605).
  Pyruvate + Succinate semialdehyde <=> 2,4-Dihydroxyhept-2-enedioate. Succinate semialdehyde + Pyruvate <=> 2,4-Dihydroxyhept-2-enedioate (R01647, EC 4.1.2.52). Catalysed by 4-hydroxy-2-oxoheptanedioate aldolase: hpaI (WDV74_12780).
  L-Glutamate <=> L-Glutamine. 2 L-Glutamate + NADP+ <=> L-Glutamine + 2-Oxoglutarate + NADPH + H+ (R00114, EC 1.4.1.13). Catalysed by glutamate synthase (NADPH) large chain: gltB.
  2-Oxoglutarate <=> Succinyl-CoA. 2-Oxoglutarate + CoA + NAD+ <=> Succinyl-CoA + CO2 + NADH + H+ (R08549, EC 1.2.1.105). Catalysed by 2-oxoglutarate dehydrogenase E1 component: sucA (WDV74_11225); dihydrolipoyl dehydrogenase: lpdA; 2-oxoglutarate dehydrogenase E2 component (dihydrolipoamide succinyltransferase): odhB (WDV74_11220).
  L-Glutamate <=> L-Glutamyl-tRNA(Glu). tRNA(Glu) + L-Glutamate + ATP <=> L-Glutamyl-tRNA(Glu) + Diphosphate + AMP (R05578, EC 6.1.1.17). Catalysed by glutamyl-tRNA synthetase: gltX (WDV74_04995).
  L-Glutamyl-tRNA(Glu) <=> (S)-4-Amino-5-oxopentanoate. L-Glutamyl-tRNA(Glu) + NADPH + H+ <=> (S)-4-Amino-5-oxopentanoate + tRNA(Glu) + NADP+ (R04109, EC 1.2.1.70). Catalysed by glutamyl-tRNA reductase: hemA (WDV74_08100).
  5-Aminolevulinate <=> Porphobilinogen. 2 5-Aminolevulinate <=> Porphobilinogen + 2 H2O (R00036, EC 4.2.1.24). Catalysed by porphobilinogen synthase: hemB (WDV74_03110).
  Porphobilinogen <=> Hydroxymethylbilane. 4 Porphobilinogen + H2O <=> Hydroxymethylbilane + 4 Ammonia (R00084, EC 2.5.1.61). Catalysed by hydroxymethylbilane synthase: hemC (WDV74_15390).
  Hydroxymethylbilane <=> Uroporphyrinogen III. Hydroxymethylbilane <=> Uroporphyrinogen III + H2O (R03165, EC 4.2.1.75). Catalysed by uroporphyrinogen-III synthase: hemD (WDV74_15395).
  Uroporphyrinogen III <=> Precorrin 2. 2 S-Adenosyl-L-methionine + Uroporphyrinogen III <=> 2 S-Adenosyl-L-homocysteine + Precorrin 2 (R03194, EC 2.1.1.107). Catalysed by uroporphyrin-III C-methyltransferase / precorrin-2 dehydrogenase / sirohydrochlorin ferrochelatase: cysG (WDV74_03225); uroporphyrin-III C-methyltransferase: cobA (WDV74_04125); uroporphyrin-III C-methyltransferase: hemX (WDV74_15400).
  Precorrin 2 <=> Sirohydrochlorin. Precorrin 2 + NAD+ <=> Sirohydrochlorin + NADH + H+ (R03947, EC 1.3.1.76). Catalysed by uroporphyrin-III C-methyltransferase / precorrin-2 dehydrogenase / sirohydrochlorin ferrochelatase: cysG.
  Isocitrate <=> Glyoxylate. Isocitrate <=> Succinate + Glyoxylate (R00479, EC 4.1.3.1). Catalysed by isocitrate/methylisocitrate lyase: aceA (WDV74_02900).
  Glycerone phosphate <=> Methylglyoxal. Glycerone phosphate <=> Methylglyoxal + Orthophosphate (R01016, EC 4.2.3.3). Catalysed by methylglyoxal synthase: mgsA (WDV74_10375).
  D-Ribose 5-phosphate <=> 5-Phospho-alpha-D-ribose 1-diphosphate. ATP + D-Ribose 5-phosphate <=> AMP + 5-Phospho-alpha-D-ribose 1-diphosphate (R01049, EC 2.7.6.1). Catalysed by ribose-phosphate pyrophosphokinase: prs (WDV74_08085).
  L-Serine <=> 5,10-Methylenetetrahydromethanopterin. L-Serine + 5,6,7,8-Tetrahydromethanopterin <=> 5,10-Methylenetetrahydromethanopterin + Glycine + H2O (R09099, EC 2.1.2.1). Catalysed by glycine hydroxymethyltransferase: glyA.
  2-Phospho-D-glycerate <=> 3-Phospho-D-glycerate (R01518, EC 5.4.2.11). Catalysed by 2,3-bisphosphoglycerate-dependent phosphoglycerate mutase: gpmA (WDV74_11130); 2,3-bisphosphoglycerate-dependent phosphoglycerate mutase: gpmB (WDV74_13645).
  alpha-D-Glucose 6-phosphate <=> beta-D-Fructose 6-phosphate (R02740, EC 5.3.1.9). Catalysed by glucose-6-phosphate isomerase: pgi.
  Formate <=> CO2. Formate + NAD+ <=> H+ + CO2 + NADH (R00519, EC 1.17.1.9). Catalysed by formate dehydrogenase major subunit: fdnG (WDV74_16485); formate dehydrogenase iron-sulfur subunit: fdxH (WDV74_16480); formate dehydrogenase subunit gamma: fdoI (WDV74_16475).
  4-Hydroxybenzoate <=> 4-Hydroxybenzoyl-CoA. 4-Hydroxybenzoyl-CoA + H2O <=> 4-Hydroxybenzoate + CoA (R01301, EC 3.1.2.23). Catalysed by 4-hydroxybenzoyl-CoA thioesterase: WDV74_14350.
  S-Formylglutathione <=> Formate. S-Formylglutathione + H2O <=> Formate + Glutathione (R00527, EC 3.1.2.12). Catalysed by S-formylglutathione hydrolase: fghA (WDV74_07800).
  D-Gluconic acid <=> 6-Phospho-D-gluconate. ATP + D-Gluconic acid <=> ADP + 6-Phospho-D-gluconate (R01737, EC 2.7.1.12). Catalysed by gluconokinase: gntK (WDV74_14245).
  2-Oxohept-3-enedioate <=> 2,4-Dihydroxyhept-2-enedioate. 2-Oxohept-3-enedioate + H2O <=> 2,4-Dihydroxyhept-2-enedioate (R04132, EC 4.2.1.-). Catalysed by 2-oxo-hept-3-ene-1,7-dioate hydratase: hpaH (WDV74_12775).
  3-Hydroxypimeloyl-CoA <=> 3-Oxopimeloyl-CoA. 3-Hydroxypimeloyl-CoA + NAD+ <=> 3-Oxopimeloyl-CoA + NADH + H+ (R05305, EC 1.1.1.35). Catalysed by 3-hydroxyacyl-CoA dehydrogenase / enoyl-CoA hydratase / 3-hydroxybutyryl-CoA epimerase: fadJ; 3-hydroxyacyl-CoA dehydrogenase / enoyl-CoA hydratase / 3-hydroxybutyryl-CoA epimerase / enoyl-CoA isomerase: fadB.
  3-Oxopimeloyl-CoA <=> Glutaryl-CoA. 3-Oxopimeloyl-CoA + CoA <=> Glutaryl-CoA + Acetyl-CoA (R05586, EC 2.3.1.16). Catalysed by acetyl-CoA acyltransferase: fadA, fadI.
  Ammonia <=> L-Glutamine. ATP + L-Glutamate + Ammonia <=> ADP + Orthophosphate + L-Glutamine (R00253, EC 6.3.1.2). Catalysed by glutamine synthetase: glnA (WDV74_00775).
  3'-Phosphoadenylyl sulfate <=> Adenylyl sulfate. 3'-Phosphoadenylyl sulfate + H2O <=> Adenylyl sulfate + Orthophosphate (R00508, EC 3.1.3.7). Catalysed by 3'(2'), 5'-bisphosphate nucleotidase: cysQ (WDV74_15130).
  O-Succinyl-L-homoserine + Hydrogen sulfide <=> L-Homocysteine + Succinate (R01288, EC 2.5.1.48). Catalysed by cystathionine gamma-synthase: metB (WDV74_15975).
  Anthraniloyl-CoA <=> 2-Amino-5-oxocyclohex-1-enecarbonyl-CoA. Anthraniloyl-CoA + Oxygen + 2 NADH + 2 H+ <=> 2-Amino-5-oxocyclohex-1-enecarbonyl-CoA + H2O + 2 NAD+ (R03998, EC 1.14.13.40). Catalysed by anthraniloyl-CoA monooxygenase: WDV74_14345.
  Anthraniloyl-CoA <=> 2-Amino-5-oxocyclohex-1-enecarbonyl-CoA. Anthraniloyl-CoA + Oxygen + 2 NADPH + 2 H+ <=> 2-Amino-5-oxocyclohex-1-enecarbonyl-CoA + H2O + 2 NADP+ (R03999, EC 1.14.13.40). Catalysed by anthraniloyl-CoA monooxygenase: WDV74_14345.
  Thiosulfate <=> Sulfite. Thiosulfate + Cyanide ion <=> Sulfite + Thiocyanate (R01931, EC 2.8.1.1). Catalysed by thiosulfate/3-mercaptopyruvate sulfurtransferase: sseA (WDV74_10965); thiosulfate sulfurtransferase: glpE (WDV74_00570).
  D-Glucose 1-phosphate <=> UDP-glucose. UTP + D-Glucose 1-phosphate <=> Diphosphate + UDP-glucose (R00289, EC 2.7.7.9). Catalysed by UTP--glucose-1-phosphate uridylyltransferase: galU (WDV74_09185).
  O-Phospho-L-serine <=> L-Serine. O-Phospho-L-serine + H2O <=> L-Serine + Orthophosphate (R00582, EC 3.1.3.3). Catalysed by phosphoserine phosphatase: serB (WDV74_13595).
  (R)-Lactate <=> Pyruvate. (R)-Lactate + NAD+ <=> Pyruvate + NADH + H+ (R00704, EC 1.1.1.28). Catalysed by D-lactate dehydrogenase (quinone): dld (WDV74_05985).
  Ethanol <=> Acetaldehyde. Ethanol + NAD+ <=> Acetaldehyde + NADH + H+ (R00754, EC 1.1.1.1). Catalysed by acetaldehyde dehydrogenase / alcohol dehydrogenase: adhE; alcohol dehydrogenase: yiaY (WDV74_10820).
  D-Fructose 1-phosphate <=> Glycerone phosphate. D-Fructose 1-phosphate <=> Glycerone phosphate + D-Glyceraldehyde (R02568, EC 4.1.2.13). Catalysed by fructose-bisphosphate aldolase, class II: fbaA; fructose-bisphosphate aldolase, class I: fbaB.
  D-Glucose 1-phosphate <=> alpha-D-Glucose. D-Glucose 1-phosphate + H2O <=> alpha-D-Glucose + Orthophosphate (R00947, EC 3.1.3.10). Catalysed by glucose-1-phosphatase: yihX (WDV74_00805).
  beta-D-Glucose <=> beta-D-Glucose 6-phosphate. ATP + beta-D-Glucose <=> ADP + beta-D-Glucose 6-phosphate (R01600, EC 2.7.1.2). Catalysed by glucokinase: glk (WDV74_03025).
  alpha-D-Glucose <=> alpha-D-Glucose 6-phosphate. ATP + alpha-D-Glucose <=> ADP + alpha-D-Glucose 6-phosphate (R01786, EC 2.7.1.2). Catalysed by glucokinase: glk.
  D-Glucose 1-phosphate <=> alpha-D-Glucose 6-phosphate (R00959, EC 5.4.2.2). Catalysed by phosphoglucomutase: pgm (WDV74_11310).
  Butanal <=> Butanoyl-CoA. Butanal + CoA + NAD+ <=> Butanoyl-CoA + NADH + H+ (R01172, EC 1.2.1.10). Catalysed by acetaldehyde dehydrogenase / alcohol dehydrogenase: adhE.
  myo-Inositol <=> 2,4,6/3,5-Pentahydroxycyclohexanone. myo-Inositol + NAD+ <=> 2,4,6/3,5-Pentahydroxycyclohexanone + NADH + H+ (R01183, EC 1.1.1.18). Catalysed by myo-inositol 2-dehydrogenase / D-chiro-inositol 1-dehydrogenase: iolG (WDV74_12670).
  2,4,6/3,5-Pentahydroxycyclohexanone <=> 3D-3,5/4-Trihydroxycyclohexane-1,2-dione. 2,4,6/3,5-Pentahydroxycyclohexanone <=> 3D-3,5/4-Trihydroxycyclohexane-1,2-dione + H2O (R02782, EC 4.2.1.44). Catalysed by inosose dehydratase: iolE (WDV74_12650).
  2-Deoxy-5-keto-D-gluconic acid <=> 2-Deoxy-5-keto-D-gluconic acid 6-phosphate. 2-Deoxy-5-keto-D-gluconic acid + ATP <=> 2-Deoxy-5-keto-D-gluconic acid 6-phosphate + ADP (R05661, EC 2.7.1.92). Catalysed by 5-dehydro-2-deoxygluconokinase: iolC (WDV74_12655).
  Benzoyl phosphate <=> Benzoate. Benzoyl phosphate + H2O <=> Benzoate + Orthophosphate (R01421, EC 3.6.1.7). Catalysed by acylphosphatase: yccX (WDV74_10360).
  D-Glucuronate <=> D-Fructuronate (R01482, EC 5.3.1.12). Catalysed by glucuronate isomerase: uxaC.
  Pyridoxamine <=> Pyridoxal. Pyridoxamine + H2O + Oxygen <=> Pyridoxal + Ammonia + Hydrogen peroxide (R01710, EC 1.4.3.5). Catalysed by pyridoxamine 5'-phosphate oxidase: pdxH (WDV74_09450).
  Pyridoxine <=> Pyridoxal. Pyridoxine + Oxygen <=> Pyridoxal + Hydrogen peroxide (R01711, EC 1.4.3.5). Catalysed by pyridoxamine 5'-phosphate oxidase: pdxH.
  L-Homoserine <=> O-Phospho-L-homoserine. ATP + L-Homoserine <=> ADP + O-Phospho-L-homoserine (R01771, EC 2.7.1.39). Catalysed by homoserine kinase: thrB (WDV74_13675).
  O-Phospho-L-homoserine <=> L-Threonine. O-Phospho-L-homoserine + H2O <=> L-Threonine + Orthophosphate (R01466, EC 4.2.3.1). Catalysed by threonine synthase: thrC (WDV74_13680).
  L-Homoserine <=> L-Aspartate 4-semialdehyde. L-Homoserine + NAD+ <=> L-Aspartate 4-semialdehyde + NADH + H+ (R01773, EC 1.1.1.3). Catalysed by bifunctional aspartokinase / homoserine dehydrogenase 1: thrA.
  L-Homoserine <=> L-Aspartate 4-semialdehyde. L-Homoserine + NADP+ <=> L-Aspartate 4-semialdehyde + NADPH + H+ (R01775, EC 1.1.1.3). Catalysed by bifunctional aspartokinase / homoserine dehydrogenase 1: thrA.
  L-Homoserine <=> O-Succinyl-L-homoserine. Succinyl-CoA + L-Homoserine <=> CoA + O-Succinyl-L-homoserine (R01777, EC 2.3.1.46). Catalysed by homoserine O-succinyltransferase/O-acetyltransferase: metA (WDV74_02890).
  4-Hydroxyphenylacetate <=> 3,4-Dihydroxyphenylacetate. 4-Hydroxyphenylacetate + Oxygen + NADH + H+ <=> 3,4-Dihydroxyphenylacetate + NAD+ + H2O (R02698, EC 1.14.14.9). Catalysed by 4-hydroxyphenylacetate 3-monooxygenase: hpaB (WDV74_12805); flavin reductase (NADH): hpaC (WDV74_12810).
  N-Succinyl-LL-2,6-diaminoheptanedioate <=> LL-2,6-Diaminoheptanedioate. N-Succinyl-LL-2,6-diaminoheptanedioate + H2O <=> Succinate + LL-2,6-Diaminoheptanedioate (R02734, EC 3.5.1.18). Catalysed by succinyl-diaminopimelate desuccinylase: dapE (WDV74_09925).
  LL-2,6-Diaminoheptanedioate <=> meso-2,6-Diaminoheptanedioate (R02735, EC 5.1.1.7). Catalysed by diaminopimelate epimerase: dapF (WDV74_15370).
  meso-2,6-Diaminoheptanedioate <=> L-Lysine. meso-2,6-Diaminoheptanedioate <=> L-Lysine + CO2 (R00451, EC 4.1.1.20). Catalysed by diaminopimelate decarboxylase: lysA (WDV74_12120).
  D-Fructose <=> D-Fructose 1-phosphate. Protein N(pi)-phospho-L-histidine + D-Fructose <=> Protein histidine + D-Fructose 1-phosphate (R03232, EC 2.7.1.202). Catalysed by fructose PTS system EIIBC or EIIC component: fruA (WDV74_14590).
  7-Methyl-3-oxo-6-octenoyl-CoA <=> 5-Methylhex-4-enoyl-CoA + Acetyl-CoA. 7-Methyl-3-oxo-6-octenoyl-CoA + CoA <=> 5-Methylhex-4-enoyl-CoA + Acetyl-CoA (R08091, EC 2.3.1.16). Catalysed by acetyl-CoA acyltransferase: fadA, fadI.
  (2E)-5-Methylhexa-2,4-dienoyl-CoA <=> 3-Hydroxy-5-methylhex-4-enoyl-CoA. (2E)-5-Methylhexa-2,4-dienoyl-CoA + H2O <=> 3-Hydroxy-5-methylhex-4-enoyl-CoA (R08093, EC 4.2.1.17). Catalysed by enoyl-CoA hydratase: paaF; 3-hydroxyacyl-CoA dehydrogenase / enoyl-CoA hydratase / 3-hydroxybutyryl-CoA epimerase: fadJ; 3-hydroxyacyl-CoA dehydrogenase / enoyl-CoA hydratase / 3-hydroxybutyryl-CoA epimerase / enoyl-CoA isomerase: fadB.
  3-Hydroxy-5-methylhex-4-enoyl-CoA <=> 5-Methyl-3-oxo-4-hexenoyl-CoA. 3-Hydroxy-5-methylhex-4-enoyl-CoA + NAD+ <=> 5-Methyl-3-oxo-4-hexenoyl-CoA + NADH + H+ (R08094, EC 1.1.1.35). Catalysed by 3-hydroxyacyl-CoA dehydrogenase / enoyl-CoA hydratase / 3-hydroxybutyryl-CoA epimerase: fadJ; 3-hydroxyacyl-CoA dehydrogenase / enoyl-CoA hydratase / 3-hydroxybutyryl-CoA epimerase / enoyl-CoA isomerase: fadB.
  5-Methyl-3-oxo-4-hexenoyl-CoA <=> 3-Methylcrotonyl-CoA. 5-Methyl-3-oxo-4-hexenoyl-CoA + CoA <=> 3-Methylcrotonyl-CoA + Acetyl-CoA (R08095, EC 2.3.1.16). Catalysed by acetyl-CoA acyltransferase: fadA, fadI.
  O-Phospho-L-serine <=> 3-Phosphonooxypyruvate. O-Phospho-L-serine + 2-Oxoglutarate <=> 3-Phosphonooxypyruvate + L-Glutamate (R04173, EC 2.6.1.52). Catalysed by phosphoserine aminotransferase: serC (WDV74_10585).
  2,3,4,5-Tetrahydrodipicolinate <=> (2S,4S)-4-Hydroxy-2,3,4,5-tetrahydrodipicolinate. 2,3,4,5-Tetrahydrodipicolinate + NAD+ + H2O <=> (2S,4S)-4-Hydroxy-2,3,4,5-tetrahydrodipicolinate + NADH + H+ (R04198, EC 1.17.1.8). Catalysed by 4-hydroxy-tetrahydrodipicolinate reductase: dapB (WDV74_13850).
  2,3,4,5-Tetrahydrodipicolinate <=> (2S,4S)-4-Hydroxy-2,3,4,5-tetrahydrodipicolinate. 2,3,4,5-Tetrahydrodipicolinate + NADP+ + H2O <=> (2S,4S)-4-Hydroxy-2,3,4,5-tetrahydrodipicolinate + NADPH + H+ (R04199, EC 1.17.1.8). Catalysed by 4-hydroxy-tetrahydrodipicolinate reductase: dapB.
  2,3,4,5-Tetrahydrodipicolinate <=> N-Succinyl-2-L-amino-6-oxoheptanedioate. Succinyl-CoA + 2,3,4,5-Tetrahydrodipicolinate + H2O <=> CoA + N-Succinyl-2-L-amino-6-oxoheptanedioate (R04365, EC 2.3.1.117). Catalysed by 2,3,4,5-tetrahydropyridine-2,6-dicarboxylate N-succinyltransferase: dapD (WDV74_02660).
  N-Succinyl-LL-2,6-diaminoheptanedioate <=> N-Succinyl-2-L-amino-6-oxoheptanedioate. N-Succinyl-LL-2,6-diaminoheptanedioate + 2-Oxoglutarate <=> N-Succinyl-2-L-amino-6-oxoheptanedioate + L-Glutamate (R04475, EC 2.6.1.17). Catalysed by acetylornithine/N-succinyldiaminopimelate aminotransferase: WDV74_01120.
  trans-3-Chloro-2-propene-1-ol <=> trans-3-Chloroallyl aldehyde. trans-3-Chloro-2-propene-1-ol + NAD+ <=> trans-3-Chloroallyl aldehyde + NADH + H+ (R05233, EC 1.1.1.1). Catalysed by acetaldehyde dehydrogenase / alcohol dehydrogenase: adhE; alcohol dehydrogenase: yiaY.
  cis-3-Chloro-2-propene-1-ol <=> cis-3-Chloroallyl aldehyde. cis-3-Chloro-2-propene-1-ol + NAD+ <=> cis-3-Chloroallyl aldehyde + NADH + H+ (R05234, EC 1.1.1.1). Catalysed by acetaldehyde dehydrogenase / alcohol dehydrogenase: adhE; alcohol dehydrogenase: yiaY.
  Benzoylacetyl-CoA <=> Benzoyl-CoA. Benzoylacetyl-CoA + CoA <=> Benzoyl-CoA + Acetyl-CoA (R05506, EC 2.3.1.16). Catalysed by acetyl-CoA acyltransferase: fadA, fadI.
  1-Hydroxymethylnaphthalene <=> 1-Naphthaldehyde. 1-Hydroxymethylnaphthalene + NAD+ <=> 1-Naphthaldehyde + NADH + H+ (R06917, EC 1.1.1.1). Catalysed by acetaldehyde dehydrogenase / alcohol dehydrogenase: adhE; alcohol dehydrogenase: yiaY.
  (2-Naphthyl)methanol <=> 2-Naphthaldehyde. (2-Naphthyl)methanol + NAD+ <=> 2-Naphthaldehyde + NADH + H+ (R06927, EC 1.1.1.1). Catalysed by acetaldehyde dehydrogenase / alcohol dehydrogenase: adhE; alcohol dehydrogenase: yiaY.
  1D-chiro-Inositol <=> 1-Keto-D-chiro-inositol. 1D-chiro-Inositol + NAD+ <=> 1-Keto-D-chiro-inositol + NADH + H+ (R09951, EC 1.1.1.369). Catalysed by myo-inositol 2-dehydrogenase / D-chiro-inositol 1-dehydrogenase: iolG.
  Furfural <=> 2-Furoate. Furfural + H2O + Oxygen <=> 2-Furoate + Hydrogen peroxide (R10212). Catalysed by 5-(hydroxymethyl)furfural/furfural oxidase: WDV74_13735.
  5-Hydroxymethyl-2-furaldehyde <=> 2,5-Furandicarboxylate. 5-Hydroxymethyl-2-furaldehyde + 3 Oxygen + 2 H2O <=> 2,5-Furandicarboxylate + 3 Hydrogen peroxide (R10858, EC 1.1.3.47). Catalysed by 5-(hydroxymethyl)furfural/furfural oxidase: WDV74_13735.
  3,24-Dioxocholest-4-en-26-oyl-CoA <=> 3-Oxochol-4-en-24-oyl-CoA. 3,24-Dioxocholest-4-en-26-oyl-CoA + CoA <=> 3-Oxochol-4-en-24-oyl-CoA + Propanoyl-CoA (R13467, EC 2.3.1.16). Catalysed by acetyl-CoA acyltransferase: fadA, fadI.
  3,22-Dioxochol-4-en-24-oyl-CoA <=> 3-Oxopregnene-20-carboxyl-CoA. 3,22-Dioxochol-4-en-24-oyl-CoA + CoA <=> 3-Oxopregnene-20-carboxyl-CoA + Acetyl-CoA (R13471, EC 2.3.1.16). Catalysed by acetyl-CoA acyltransferase: fadA, fadI.
  3-[(3aS,4S,5R,7aS)-5-Hydroxy-7a-methyl-1-oxooctahydro-1H-inden-4-yl]-3-oxopropanoyl-CoA <=> (3aS,4S,5R,7aS)-5-Hydroxy-7a-methyl-1-oxooctahydro-1H-indene-4-carboxyl-CoA + Acetyl-CoA. 3-[(3aS,4S,5R,7aS)-5-Hydroxy-7a-methyl-1-oxooctahydro-1H-inden-4-yl]-3-oxopropanoyl-CoA + CoA <=> (3aS,4S,5R,7aS)-5-Hydroxy-7a-methyl-1-oxooctahydro-1H-indene-4-carboxyl-CoA + Acetyl-CoA (R13479, EC 2.3.1.16). Catalysed by acetyl-CoA acyltransferase: fadA, fadI.
  9-Carboxy-6-methyl-3,7-dioxononanoyl-CoA <=> 7-Carboxy-4-methyl-5-oxoheptanoyl-CoA. 9-Carboxy-6-methyl-3,7-dioxononanoyl-CoA + CoA <=> 7-Carboxy-4-methyl-5-oxoheptanoyl-CoA + Acetyl-CoA (R13483, EC 2.3.1.16). Catalysed by acetyl-CoA acyltransferase: fadA, fadI.

[Other genes on the map]
  prpB (WDV74_04475): methylisocitrate lyase [K03417; EC 4.1.3.30]
  fdx (WDV74_04790): ferredoxin, 2Fe-2S [K04755]
  sfnG (WDV74_07810): dimethylsulfone monooxygenase [K17228; EC 1.14.14.35]

This pathway is Microbial metabolism in diverse environments - Xenorhabdus sp. TH1.
KEGG pathway xet01120

[Modules complete in this genome]
  Pentose phosphate pathway, oxidative phase, glucose-6P => ribulose-5P (M00006)
  Pentose phosphate pathway, non-oxidative phase, fructose-6P => ribose-5P (M00007)
  Assimilatory sulfate reduction, sulfate => H2S (M00176)
  Phosphate acetyltransferase-acetate kinase pathway, acetyl-CoA => acetate (M00579)
  CAM (Crassulacean acid metabolism), dark (M00168)
  Methylcitrate cycle (M00982)
